Folate biosynthesis in Limosilactobacillus reuteri
Subsystem of Lactobacillus reuteri strain RC-14 (Tjmoutinho/Lactobacillus), a genome-scale metabolic model of Limosilactobacillus reuteri. It holds 10 reactions and 6 genes.
The model file names no subsystems; reactions are grouped by the subsystem or pathway that their identifiers have in BiGG, VMH, KEGG or MetaCyc, so a group may be only a fragment of its pathway.

- Dihydroneopterin ⇌ Glycolaldehyde + 6-hydroxymethyl dihydropterin in the cytosol. 2-amino-4-hydroxy-6-(D-erythro-1,2,3-trihydroxypropyl)-7,8-dihydropteridine glycolaldehyde-lyase (EC 4.1.2.25), encoded by 1598_._370_._peg_._1801.
- ATP + 6-hydroxymethyl dihydropterin ⇌ AMP + H+ + 2-Amino-4-hydroxy-6-hydroxymethyl-7-8-dihydropteridinediphosphate in the cytosol. ATP:2-amino-4-hydroxy-6-hydroxymethyl-7,8-dihydropteridine 6'-pyrophosphotransferase (EC 2.7.6.3), encoded by 1598_._370_._peg_._1800.
- ABEE + 2-Amino-4-hydroxy-6-hydroxymethyl-7-8-dihydropteridinediphosphate → PPi + H+ + Dihydropteroate in the cytosol. 2-amino-4-hydroxy-6-hydroxymethyl-7,8-dihydropteridine-diphosphate:4-aminobenzoate 2-amino-4-hydroxydihydropteridine-6-methenyltransferase (EC 2.5.1.15), encoded by 1598_._370_._peg_._1796.
- ABEE + 6-hydroxymethyl dihydropterin ⇌ H2O + Dihydropteroate in the cytosol. 2-amino-4-hydroxy-6-hydroxymethyl-7,8-dihydropteridine:4-aminobenzoate 2-amino-4-hydroxydihydropteridine-6-methenyltransferase (EC 2.5.1.15), encoded by 1598_._370_._peg_._1796.
- ATP + L-Glutamate + Dihydropteroate → ADP + Phosphate + H+ + Dihydrofolate in the cytosol. 7,8-dihydropteroate:L-glutamate ligase (ADP-forming) (EC 6.3.2.12, 6.3.2.17), encoded by (1598_._370_._peg_._1282 or 1598_._370_._peg_._1798) and (1598_._370_._peg_._1282 or 1598_._370_._peg_._1798).
- H2O + GTP → Formamidopyrimidine nucleoside triphosphate in the cytosol. GTP 8,9-hydrolase (EC 3.5.4.16), encoded by 1598_._370_._peg_._1799.
- H2O + Formamidopyrimidine nucleoside triphosphate ⇌ Formate + H+ + 2,5-Diaminopyrimidine nucleoside triphosphate in the cytosol. formamidopyrimidine nucleoside triphosphate amidohydrolase (EC 3.5.4.16), encoded by 1598_._370_._peg_._1799.
- 2,5-Diaminopyrimidine nucleoside triphosphate ⇌ 2,5-Diamino-6-(5'-triphosphoryl-3',4'-trihydroxy-2'-oxopentyl)- amino-4-oxopyrimidine in the cytosol. 2,5-Diaminopyrimidine nucleoside triphosphate mutase (EC 3.5.4.16), encoded by 1598_._370_._peg_._1799.
- 2,5-Diamino-6-(5'-triphosphoryl-3',4'-trihydroxy-2'-oxopentyl)- amino-4-oxopyrimidine → H2O + 7,8-Dihydroneopterin 3'-triphosphate in the cytosol. 2-Amino-4-hydroxy-6-(erythro-1,2,3-trihydroxypropyl) dihydropteridine triphosphate hydrolase (EC 3.5.4.16), encoded by 1598_._370_._peg_._1799.
- ATP + L-Glutamate + Tetrahydrofolate → ADP + Phosphate + H+ + THF-L-glutamate in the cytosol. Tetrahydrofolate:L-glutamate gamma-ligase (ADP-forming) (EC 6.3.2.17), encoded by (1598_._370_._peg_._1282 or 1598_._370_._peg_._1798) and (1598_._370_._peg_._1282 or 1598_._370_._peg_._1798).